De Novo Triacylglycerol Biosynthesis TG(i-24:0/14:0/i-13:0) (SMP0042556, PW043460)

Organism: Homo sapiens
Category: Metabolic

Description:
A triglyceride (TG, triacylglycerol, TAG, or triacylglyceride) is an ester derived from glycerol and three fatty acids. Triglycerides are the main constituents of body fat in humans and other animals, as well as vegetable fat. They are also present in the blood to enable the bidirectional transference of adipose fat and blood glucose from the liver, and are a major component of human skin oils. (Wikipedia) De novo biosynthesis of triglycerides is also known as the phosphatidic acid pathway, and it is mainly associated with the liver and adipose tissue. All membrane-localized enzymes are coloured dark green in the image. First, dihydroxyacetone phosphate (or glycerone phosphate) from glycolysis is used by the cytosolic enzyme glycerol-3-phosphate dehydrogenase [NAD(+)] to synthesize sn-glycerol 3-phosphate. Second, the mitochondrial outer membrane enzyme glycerol-3-phosphate acyltransferase esterifies an acyl-group to the sn-1 position of sn-glycerol 3-phosphate to form 1-acyl-sn-glycerol 3-phosphate (lysophosphatidic acid or LPA). The next three steps are localized to the endoplasmic reticulum membrane. The enzyme 1-acyl-sn-glycerol-3-phosphate acyltransferase converts LPA into phosphatidic acid (1,2-diacyl-sn-glycerol 3-phosphate) by esterifying an acyl-group to the sn-2 position of the glycerol backbone. Next, magnesium-dependent phosphatidate phosphatase catalyzes the conversion of phosphatidic acid into diacylglycerol. Last, the enzyme diacylglycerol O-acyltransferase synthesizes triacylglycerol from diacylglycerol and a fatty acyl-CoA.

Reactions and transport:
1. NADH + Dihydroxyacetone phosphate + Hydrogen Ion => NAD + Glycerol 3-phosphate; enzyme: Glycerol-3-phosphate dehydrogenase [NAD(+)], cytoplasmic (GPD1)
2. Isotetracosanoyl-CoA + Glycerol 3-phosphate => Coenzyme A + LPA(i-24:0/0:0); enzyme: Glycerol-3-phosphate acyltransferase 1, mitochondrial (GPAM)
3. LPA(i-24:0/0:0) + Tetradecanoyl-CoA => Coenzyme A + PA(i-24:0/14:0); enzyme: 1-acyl-sn-glycerol-3-phosphate acyltransferase alpha (AGPAT1)
4. Water + PA(i-24:0/14:0) => Phosphate + DG(i-24:0/14:0/0:0); enzyme: Phosphatidate phosphatase LPIN1 (LPIN1)
5. Isotridecanoyl-CoA + DG(i-24:0/14:0/0:0) => Coenzyme A + TG(i-24:0/14:0/i-13:0); enzyme: Diacylglycerol O-acyltransferase 1 (DGAT1)

Linked pathways:
Glycolysis via Dihydroxyacetone phosphate

Proteins:
Glycerol-3-phosphate acyltransferase 1, mitochondrial (GPAM, Q9HCL2); Glycerol-3-phosphate dehydrogenase [NAD(+)], cytoplasmic (GPD1, P21695); 1-acyl-sn-glycerol-3-phosphate acyltransferase alpha (AGPAT1, Q99943); Diacylglycerol O-acyltransferase 1 (DGAT1, O75907); Phosphatidate phosphatase LPIN1 (LPIN1, Q14693)

Metabolites:
Coenzyme A; DG(i-24:0/14:0/0:0); Dihydroxyacetone phosphate; Glycerol 3-phosphate; Hydrogen Ion; Isotetracosanoyl-CoA; Isotridecanoyl-CoA; LPA(i-24:0/0:0); NAD; NADH; PA(i-24:0/14:0); Phosphate; TG(i-24:0/14:0/i-13:0); Tetradecanoyl-CoA; Water

References:
PMID 18238778, PMID 21873652, PMID 16214399, PMID 8944226, PMID 24549054, PMID 7772607, PMID 14702039, PMID 17974005